Cardiolipin Biosynthesis CL(a-13:0/i-21:0/a-25:0/a-15:0)[rac] (SMP0529135)

Organism: Mus musculus
Category: Metabolite Pathway / Metabolic

Summary:
Cardiolipin (CL) is an important component of the inner mitochondrial membrane where it constitutes about 20% of the total lipid composition. It is essential for the optimal function of numerous enzymes that are involved in mitochondrial energy metabolism (Wikipedia). Cardiolipin biosynthesis occurs mainly in the mitochondria, but there also exists an alternative synthesis route for CDP-diacylglycerol that takes place in the endoplasmic reticulum. This second route may supplement this pathway. All membrane-localized enzymes are coloured dark green in the image. First, dihydroxyacetone phosphate (or glycerone phosphate) from glycolysis is used by the cytosolic enzyme glycerol-3-phosphate dehydrogenase [NAD(+)] to synthesize sn-glycerol 3-phosphate. Second, the mitochondrial outer membrane enzyme glycerol-3-phosphate acyltransferase esterifies an acyl-group to the sn-1 position of sn-glycerol 3-phosphate to form 1-acyl-sn-glycerol 3-phosphate (lysophosphatidic acid or LPA). Third, the enzyme 1-acyl-sn-glycerol-3-phosphate acyltransferase converts LPA into phosphatidic acid (PA or 1,2-diacyl-sn-glycerol 3-phosphate) by esterifying an acyl-group to the sn-2 position of the glycerol backbone. PA is then transferred to the inner mitochondrial membrane to continue cardiolipin synthesis. Fourth, magnesium-dependent phosphatidate cytidylyltransferase catalyzes the conversion of PA into CDP-diacylglycerol. Fifth, CDP-diacylglycerol--glycerol-3-phosphate 3-phosphatidyltransferase synthesizes phosphatidylglycerophosphate (PGP). Sixth, phosphatidylglycerophosphatase and protein-tyrosine phosphatase dephosphorylates PGP to form phosphatidylglycerol (PG). Last, cardiolipin synthase catalyzes the synthesis of cardiolipin by transferring a phosphatidyl group from a second CDP-diacylglycerol to PG. It requires a divalent metal cation cofactor.

Reactions among these elements:
1. Dihydroxyacetone phosphate + NADH => Glycerol 3-phosphate + NAD; catalyst: Glycerol-3-phosphate dehydrogenase [NAD(+)], cytoplasmic (Gpd1)
2. Anteisotridecanoyl-CoA + Glycerol 3-phosphate => Coenzyme A + LysoPA(a-13:0/0:0); catalyst: Glycerol-3-phosphate acyltransferase
3. LysoPA(a-13:0/0:0) + Isoheneicosanoyl-CoA => PA(a-13:0/i-21:0) + Coenzyme A; catalyst: 1-Acyl-sn-glycerol-3-phosphate acyltransferase epsilon
4. Cytidine triphosphate + PA(a-13:0/i-21:0) => Pyrophosphate + CDP-DG(a-13:0/i-21:0); catalyst: Phosphatidate cytidylyltransferase 2
5. CDP-DG(a-13:0/i-21:0) + Glycerol 3-phosphate => PGP(a-13:0/i-21:0) + Cytidine monophosphate; catalyst: CDP-diacylglycerol--glycerol-3-phosphate 3-phosphatidyltransferase, mitochondrial

Proteins:
Glycerol-3-phosphate dehydrogenase [NAD(+)], cytoplasmic (Gpd1, P13707); Glycerol-3-phosphate dehydrogenase [NAD(+)], cytoplasmic (Gpd1, Q5DTS5); 1-Acyl-sn-glycerol-3-phosphate acyltransferase epsilon (Agpat5, Q9D1E8); 1-acyl-sn-glycerol-3-phosphate acyltransferase epsilon (Agpat5, Q8CGN6); Phosphatidate cytidylyltransferase 2 (Cds2, Q99L43); Phosphatidate cytidylyltransferase 2 (Cds2, Q6NSU1); CDP-diacylglycerol--glycerol-3-phosphate 3-phosphatidyltransferase, mitochondrial (Pgs1, Q8BHF7); CDP-diacylglycerol--glycerol-3-phosphate 3-phosphatidyltransferase, mitochondrial (Pgs1, Q8R4R7); Phosphatidylglycerophosphatase and protein-tyrosine phosphatase 1 (Ptpmt1, Q66GT5); Phosphatidylglycerophosphatase and protein-tyrosine phosphatase 1 (Ptpmt1, Q9D622); Glycerol-3-phosphate acyltransferase; Cardiolipin synthase

Genes in the diagram:
Gpam, Crls1

Metabolites:
Anteisotridecanoyl-CoA; CDP-DG(a-13:0/i-21:0); CDP-DG(a-25:0/a-15:0); Coenzyme A; Cytidine monophosphate; Cytidine triphosphate; Dihydroxyacetone phosphate; Glycerol 3-phosphate; Hydrogen Ion; Isoheneicosanoyl-CoA; LysoPA(a-13:0/0:0); NAD; NADH; PA(a-13:0/i-21:0); PG(16:0/16:0); PGP(a-13:0/i-21:0); Phosphate; Pyrophosphate; Water

References:
PMID 3027100, PMID 3755721, PMID 3015943, PMID 1721057, PMID 16682971, PMID 16141072